A KEGG organism pathway
Organism: Sphingopyxis sp. MG (Prokaryotes > Bacteria > Alphaproteobacteria > Sphingopyxis) (part 2 of 2)
The steps and any description are KEGG's general ones. This genome's genes are matched to them by orthology.

## Further reactions
- L-Glutamate <=> 2-Oxoglutarate. L-Glutamate + NAD+ + H2O <=> 2-Oxoglutarate + Ammonia + NADH + H+ (R00243, EC 1.4.1.2). Catalysed by glutamate dehydrogenase: C3E99_14170.
- 2-Oxoglutarate <=> Succinyl-CoA. 2-Oxoglutarate + CoA + NAD+ <=> Succinyl-CoA + CO2 + NADH + H+ (R08549, EC 1.2.1.105). Catalysed by 2-oxoglutarate dehydrogenase E1 component: sucA (C3E99_01055); dihydrolipoyl dehydrogenase: lpdA; 2-oxoglutarate dehydrogenase E2 component (dihydrolipoamide succinyltransferase): C3E99_01060.
- 4-Aminobutanoate <=> Succinate semialdehyde. 4-Aminobutanoate + 2-Oxoglutarate <=> Succinate semialdehyde + L-Glutamate (R01648, EC 2.6.1.19). Catalysed by 4-aminobutyrate aminotransferase / (S)-3-amino-2-methylpropionate transaminase / 5-aminovalerate transaminase: gabT.
- L-Glutamate <=> L-Glutamyl-tRNA(Glu). tRNA(Glu) + L-Glutamate + ATP <=> L-Glutamyl-tRNA(Glu) + Diphosphate + AMP (R05578, EC 6.1.1.17). Catalysed by glutamyl-tRNA synthetase: C3E99_09340, C3E99_18160.
- 5-Aminolevulinate <=> Porphobilinogen. 2 5-Aminolevulinate <=> Porphobilinogen + 2 H2O (R00036, EC 4.2.1.24). Catalysed by porphobilinogen synthase: C3E99_00555.
- Porphobilinogen <=> Hydroxymethylbilane. 4 Porphobilinogen + H2O <=> Hydroxymethylbilane + 4 Ammonia (R00084, EC 2.5.1.61). Catalysed by hydroxymethylbilane synthase: C3E99_17660.
- Hydroxymethylbilane <=> Uroporphyrinogen III. Hydroxymethylbilane <=> Uroporphyrinogen III + H2O (R03165, EC 4.2.1.75). Catalysed by uroporphyrinogen-III synthase: C3E99_17655.
- Uroporphyrinogen III <=> Precorrin 2. 2 S-Adenosyl-L-methionine + Uroporphyrinogen III <=> 2 S-Adenosyl-L-homocysteine + Precorrin 2 (R03194, EC 2.1.1.107). Catalysed by uroporphyrin-III C-methyltransferase / precorrin-2 dehydrogenase / sirohydrochlorin ferrochelatase: C3E99_12465; uroporphyrin-III C-methyltransferase: cobA (C3E99_06400).
- Precorrin 2 <=> Sirohydrochlorin. Precorrin 2 + NAD+ <=> Sirohydrochlorin + NADH + H+ (R03947, EC 1.3.1.76). Catalysed by uroporphyrin-III C-methyltransferase / precorrin-2 dehydrogenase / sirohydrochlorin ferrochelatase: C3E99_12465.
- Isocitrate <=> Glyoxylate. Isocitrate <=> Succinate + Glyoxylate (R00479, EC 4.1.3.1). Catalysed by isocitrate/methylisocitrate lyase: C3E99_08720.
- 3-Phospho-D-glycerate <=> 3-Phosphonooxypyruvate. 3-Phospho-D-glycerate + NAD+ <=> 3-Phosphonooxypyruvate + NADH + H+ (R01513, EC 1.1.1.95). Catalysed by D-3-phosphoglycerate dehydrogenase / 2-oxoglutarate reductase: C3E99_03190.
- D-Ribose 5-phosphate <=> 5-Phospho-alpha-D-ribose 1-diphosphate. ATP + D-Ribose 5-phosphate <=> AMP + 5-Phospho-alpha-D-ribose 1-diphosphate (R01049, EC 2.7.6.1). Catalysed by ribose-phosphate pyrophosphokinase: C3E99_18150.
- L-Serine <=> O-Acetyl-L-serine. L-Serine + Acetyl-CoA <=> O-Acetyl-L-serine + CoA (R00586, EC 2.3.1.30). Catalysed by serine O-acetyltransferase: C3E99_06750, C3E99_17430.
- Hydrogen sulfide + O-Acetyl-L-serine <=> Acetate + L-Cysteine. O-Acetyl-L-serine + Hydrogen sulfide <=> L-Cysteine + Acetate (R00897, EC 2.5.1.47). Catalysed by cysteine synthase: C3E99_04115, cysK (C3E99_07450), C3E99_17185.
- L-Serine <=> 5,10-Methylenetetrahydromethanopterin. L-Serine + 5,6,7,8-Tetrahydromethanopterin <=> 5,10-Methylenetetrahydromethanopterin + Glycine + H2O (R09099, EC 2.1.2.1). Catalysed by glycine hydroxymethyltransferase: glyA.
- 2-Phospho-D-glycerate <=> 3-Phospho-D-glycerate (R01518, EC 5.4.2.11). Catalysed by 2,3-bisphosphoglycerate-dependent phosphoglycerate mutase: C3E99_17895.
- alpha-D-Glucose 6-phosphate <=> beta-D-Fructose 6-phosphate (R02740, EC 5.3.1.9). Catalysed by glucose-6-phosphate isomerase: C3E99_09055.
- 4-Maleylacetoacetate <=> 4-Fumarylacetoacetate (R03181, EC 5.2.1.2). Catalysed by maleylacetoacetate isomerase: maiA (C3E99_08530).
- Benzene-1,2,4-triol <=> 2-Maleylacetate. Benzene-1,2,4-triol + Oxygen <=> 2-Maleylacetate (R03891, EC 1.13.11.37). Catalysed by hydroxyquinol 1,2-dioxygenase: C3E99_15565, C3E99_19355.
- Benzene-1,2,4-triol <=> 3-Hydroxy-cis,cis-muconate. Benzene-1,2,4-triol + Oxygen <=> 3-Hydroxy-cis,cis-muconate (R04061, EC 1.13.11.37). Catalysed by hydroxyquinol 1,2-dioxygenase: C3E99_15565, C3E99_19355.
- 3-Fumarylpyruvate <=> Fumarate + Pyruvate. 3-Fumarylpyruvate + H2O <=> Fumarate + Pyruvate (R01085, EC 3.7.1.20). Catalysed by fumarylpyruvate hydrolase: C3E99_12655.
- 4-Nitrophenol <=> 4-Nitrocatechol. 4-Nitrophenol + Oxygen + NADH + H+ <=> 4-Nitrocatechol + NAD+ + H2O (R03023, EC 1.14.13.29). Catalysed by 4-nitrophenol 2-monooxygenase / 4-nitrocatechol 4-monooxygenase, oxygenase component: C3E99_15575.
- 4-Hydroxybenzoate <=> 4-Hydroxybenzoyl-CoA. 4-Hydroxybenzoyl-CoA + H2O <=> 4-Hydroxybenzoate + CoA (R01301, EC 3.1.2.23). Catalysed by 4-hydroxybenzoyl-CoA thioesterase: C3E99_00500.
- S-(Hydroxymethyl)glutathione <=> S-Formylglutathione. S-(Hydroxymethyl)glutathione + NAD+ <=> S-Formylglutathione + NADH + H+ (R06983, EC 1.1.1.284). Catalysed by S-(hydroxymethyl)glutathione dehydrogenase / alcohol dehydrogenase: C3E99_02075, C3E99_12405, C3E99_16745.
- S-Formylglutathione <=> Formate. S-Formylglutathione + H2O <=> Formate + Glutathione (R00527, EC 3.1.2.12). Catalysed by S-formylglutathione hydrolase: fghA (C3E99_02095).
- L-Aspartate 4-semialdehyde <=> (2S,4S)-4-Hydroxy-2,3,4,5-tetrahydrodipicolinate. L-Aspartate 4-semialdehyde + Pyruvate <=> (2S,4S)-4-Hydroxy-2,3,4,5-tetrahydrodipicolinate + H2O (R10147, EC 4.3.3.7). Catalysed by 4-hydroxy-tetrahydrodipicolinate synthase: C3E99_02025, C3E99_05960, C3E99_10100.
- Ectoine <=> 5-Hydroxyectoine. Ectoine + 2-Oxoglutarate + Oxygen <=> 5-Hydroxyectoine + Succinate + CO2 (R08050, EC 1.14.11.55). Catalysed by ectoine hydroxylase: thpD (C3E99_07240).
- Pimeloyl-CoA <=> 6-Carboxyhex-2-enoyl-CoA. Pimeloyl-CoA + NAD+ <=> 6-Carboxyhex-2-enoyl-CoA + NADH + H+ (R05311, EC 1.3.1.62). Catalysed by pimeloyl-CoA dehydrogenase large subunit: C3E99_07780; pimeloyl-CoA dehydrogenase small subunit: C3E99_07785.
- 3-Hydroxypimeloyl-CoA <=> 3-Oxopimeloyl-CoA. 3-Hydroxypimeloyl-CoA + NAD+ <=> 3-Oxopimeloyl-CoA + NADH + H+ (R05305, EC 1.1.1.35). Catalysed by 3-hydroxyacyl-CoA dehydrogenase: C3E99_05560, C3E99_16770.
- 3-Oxopimeloyl-CoA <=> Glutaryl-CoA. 3-Oxopimeloyl-CoA + CoA <=> Glutaryl-CoA + Acetyl-CoA (R05586, EC 2.3.1.16). Catalysed by acetyl-CoA acyltransferase: C3E99_00845, C3E99_13845.
- Ammonia <=> L-Glutamine. ATP + L-Glutamate + Ammonia <=> ADP + Orthophosphate + L-Glutamine (R00253, EC 6.3.1.2). Catalysed by glutamine synthetase: glnA (C3E99_12090).
- 3'-Phosphoadenylyl sulfate <=> Adenylyl sulfate. 3'-Phosphoadenylyl sulfate + H2O <=> Adenylyl sulfate + Orthophosphate (R00508, EC 3.1.3.7). Catalysed by 3'(2'), 5'-bisphosphate nucleotidase: C3E99_07435.
- O-Succinyl-L-homoserine + Hydrogen sulfide <=> L-Homocysteine + Succinate (R01288, EC 2.5.1.48, 2.5.1.-). Catalysed by cystathionine gamma-synthase: metB (C3E99_09750); O-succinylhomoserine sulfhydrylase: C3E99_07690.
- Hydrogen sulfide <=> Polysulfide. n Hydrogen sulfide + n Quinone <=> Polysulfide + n Hydroquinone (R10152, EC 1.8.5.4). Catalysed by sulfide:quinone oxidoreductase: C3E99_14750, C3E99_15130.
- 3-Oxoadipate <=> 2-Maleylacetate. 3-Oxoadipate + NAD+ <=> 2-Maleylacetate + NADH + H+ (R02988, EC 1.3.1.32). Catalysed by maleylacetate reductase: C3E99_11170, C3E99_15570.
- 3-Oxoadipate <=> 2-Maleylacetate. 3-Oxoadipate + NADP+ <=> 2-Maleylacetate + NADPH + H+ (R02989, EC 1.3.1.32). Catalysed by maleylacetate reductase: C3E99_11170, C3E99_15570.
- 3-Oxoadipate <=> 3-Oxoadipyl-CoA. Succinyl-CoA + 3-Oxoadipate <=> Succinate + 3-Oxoadipyl-CoA (R02990, EC 2.8.3.6). Catalysed by 3-oxoadipate CoA-transferase, alpha subunit: C3E99_15605, C3E99_19345; 3-oxoadipate CoA-transferase, beta subunit: C3E99_15610, C3E99_19340.
- Anthraniloyl-CoA <=> 2-Amino-5-oxocyclohex-1-enecarbonyl-CoA. Anthraniloyl-CoA + Oxygen + 2 NADH + 2 H+ <=> 2-Amino-5-oxocyclohex-1-enecarbonyl-CoA + H2O + 2 NAD+ (R03998, EC 1.14.13.40). Catalysed by anthraniloyl-CoA monooxygenase: C3E99_00525.
- Anthraniloyl-CoA <=> 2-Amino-5-oxocyclohex-1-enecarbonyl-CoA. Anthraniloyl-CoA + Oxygen + 2 NADPH + 2 H+ <=> 2-Amino-5-oxocyclohex-1-enecarbonyl-CoA + H2O + 2 NADP+ (R03999, EC 1.14.13.40). Catalysed by anthraniloyl-CoA monooxygenase: C3E99_00525.
- Thiosulfate <=> Sulfite. Thiosulfate + Cyanide ion <=> Sulfite + Thiocyanate (R01931, EC 2.8.1.1). Catalysed by thiosulfate/3-mercaptopyruvate sulfurtransferase: C3E99_14070.
- D-Glucose 1-phosphate <=> UDP-glucose. UTP + D-Glucose 1-phosphate <=> Diphosphate + UDP-glucose (R00289, EC 2.7.7.9). Catalysed by UTP--glucose-1-phosphate uridylyltransferase: galU (C3E99_00905), galU (C3E99_17345).
- UDP-glucose <=> UDP-glucuronate. UDP-glucose + H2O + 2 NAD+ <=> UDP-glucuronate + 2 NADH + 2 H+ (R00286, EC 1.1.1.22). Catalysed by UDPglucose 6-dehydrogenase: C3E99_07130, C3E99_16375.
- O-Phospho-L-serine <=> L-Serine. O-Phospho-L-serine + H2O <=> L-Serine + Orthophosphate (R00582, EC 3.1.3.3). Catalysed by phosphoserine phosphatase: serB (C3E99_05850).
- Ethanol <=> Acetaldehyde. Ethanol + NAD+ <=> Acetaldehyde + NADH + H+ (R00754, EC 1.1.1.1). Catalysed by S-(hydroxymethyl)glutathione dehydrogenase / alcohol dehydrogenase: C3E99_02075, C3E99_12405, C3E99_16745; alcohol dehydrogenase, propanol-preferring: C3E99_19325.
- D-Fructose 1-phosphate <=> Glycerone phosphate. D-Fructose 1-phosphate <=> Glycerone phosphate + D-Glyceraldehyde (R02568, EC 4.1.2.13). Catalysed by fructose-bisphosphate aldolase, class I: C3E99_08155.
- D-Glucono-1,5-lactone <=> D-Gluconic acid. D-Glucono-1,5-lactone + H2O <=> D-Gluconic acid (R01519, EC 3.1.1.17). Catalysed by gluconolactonase: C3E99_11505, C3E99_12370.
- beta-D-Glucose <=> beta-D-Glucose 6-phosphate. ATP + beta-D-Glucose <=> ADP + beta-D-Glucose 6-phosphate (R01600, EC 2.7.1.2). Catalysed by glucokinase: C3E99_09585.
- alpha-D-Glucose <=> alpha-D-Glucose 6-phosphate. ATP + alpha-D-Glucose <=> ADP + alpha-D-Glucose 6-phosphate (R01786, EC 2.7.1.2). Catalysed by glucokinase: C3E99_09585.
- D-Glucose 1-phosphate <=> alpha-D-Glucose 6-phosphate (R00959, EC 5.4.2.2). Catalysed by phosphoglucomutase: C3E99_17495.
- Butanal <=> Butanoyl-CoA. Butanal + CoA + NAD+ <=> Butanoyl-CoA + NADH + H+ (R01172, EC 1.2.1.10). Catalysed by acetaldehyde dehydrogenase: C3E99_03970.
- myo-Inositol <=> 2,4,6/3,5-Pentahydroxycyclohexanone. myo-Inositol + NAD+ <=> 2,4,6/3,5-Pentahydroxycyclohexanone + NADH + H+ (R01183, EC 1.1.1.18). Catalysed by myo-inositol 2-dehydrogenase / D-chiro-inositol 1-dehydrogenase: iolG (C3E99_18745).
- 2,4,6/3,5-Pentahydroxycyclohexanone <=> 3D-3,5/4-Trihydroxycyclohexane-1,2-dione. 2,4,6/3,5-Pentahydroxycyclohexanone <=> 3D-3,5/4-Trihydroxycyclohexane-1,2-dione + H2O (R02782, EC 4.2.1.44). Catalysed by inosose dehydratase: iolE (C3E99_18765).
- 3D-3,5/4-Trihydroxycyclohexane-1,2-dione <=> 5-Deoxy-D-glucuronate. 3D-3,5/4-Trihydroxycyclohexane-1,2-dione + H2O <=> 5-Deoxy-D-glucuronate (R08603, EC 3.7.1.22). Catalysed by 3D-(3,5/4)-trihydroxycyclohexane-1,2-dione acylhydrolase (decyclizing): iolD (C3E99_18760).
- 5-Deoxy-D-glucuronate <=> 2-Deoxy-5-keto-D-gluconic acid (R08503, EC 5.3.1.30). Catalysed by 5-deoxy-glucuronate isomerase: iolB (C3E99_18770).
- 2-Deoxy-5-keto-D-gluconic acid <=> 2-Deoxy-5-keto-D-gluconic acid 6-phosphate. 2-Deoxy-5-keto-D-gluconic acid + ATP <=> 2-Deoxy-5-keto-D-gluconic acid 6-phosphate + ADP (R05661, EC 2.7.1.92). Catalysed by 5-dehydro-2-deoxygluconokinase: iolC (C3E99_18755).
- Delta4-Dafachronic acid <=> (25S)-3-Oxocholest-4-en-26-oyl-CoA. ATP + Delta4-Dafachronic acid + CoA <=> AMP + Diphosphate + (25S)-3-Oxocholest-4-en-26-oyl-CoA (R10770, EC 6.2.1.42). Catalysed by 3-oxocholest-4-en-26-oate---CoA ligase: C3E99_01885, C3E99_02355.
- (25S)-3-Oxocholest-4-en-26-oyl-CoA <=> 3-Oxocholest-4,24-dien-26-oyl-CoA. (25S)-3-Oxocholest-4-en-26-oyl-CoA + Acceptor <=> 3-Oxocholest-4,24-dien-26-oyl-CoA + Reduced acceptor (R13463, EC 1.3.99.-). Catalysed by 3-oxocholest-4-en-26-oyl-CoA dehydrogenase alpha subunit: C3E99_01745; 3-oxocholest-4-en-26-oyl-CoA dehydrogenase beta subunit: C3E99_01750.
- (25R)-3-Oxocholest-4-en-26-oate <=> (25R)-3-Oxocholest-4-en-26-oyl-CoA. (25R)-3-Oxocholest-4-en-26-oate + ATP + CoA <=> (25R)-3-Oxocholest-4-en-26-oyl-CoA + AMP + Diphosphate (R13461, EC 6.2.1.42). Catalysed by 3-oxocholest-4-en-26-oate---CoA ligase: C3E99_01885, C3E99_02355.
- Pyridoxamine <=> Pyridoxal. Pyridoxamine + H2O + Oxygen <=> Pyridoxal + Ammonia + Hydrogen peroxide (R01710, EC 1.4.3.5). Catalysed by pyridoxamine 5'-phosphate oxidase: pdxH (C3E99_03605).
- Pyridoxine <=> Pyridoxal. Pyridoxine + Oxygen <=> Pyridoxal + Hydrogen peroxide (R01711, EC 1.4.3.5). Catalysed by pyridoxamine 5'-phosphate oxidase: pdxH.
- L-Homoserine <=> O-Phospho-L-homoserine. ATP + L-Homoserine <=> ADP + O-Phospho-L-homoserine (R01771, EC 2.7.1.39). Catalysed by homoserine kinase type II: thrB (C3E99_09500).
- O-Phospho-L-homoserine <=> L-Threonine. O-Phospho-L-homoserine + H2O <=> L-Threonine + Orthophosphate (R01466, EC 4.2.3.1). Catalysed by threonine synthase: C3E99_10470.
- L-Threonine <=> Glycine. L-Threonine <=> Glycine + Acetaldehyde (R00751, EC 4.1.2.48). Catalysed by threonine aldolase: C3E99_02880.
- L-Homoserine <=> L-Aspartate 4-semialdehyde. L-Homoserine + NAD+ <=> L-Aspartate 4-semialdehyde + NADH + H+ (R01773, EC 1.1.1.3). Catalysed by homoserine dehydrogenase: C3E99_16405.
- L-Homoserine <=> L-Aspartate 4-semialdehyde. L-Homoserine + NADP+ <=> L-Aspartate 4-semialdehyde + NADPH + H+ (R01775, EC 1.1.1.3). Catalysed by homoserine dehydrogenase: C3E99_16405.
- L-Homoserine <=> O-Succinyl-L-homoserine. Succinyl-CoA + L-Homoserine <=> CoA + O-Succinyl-L-homoserine (R01777, EC 2.3.1.46). Catalysed by homoserine O-acetyltransferase/O-succinyltransferase: C3E99_09310, C3E99_17200.
- Androstenedione <=> Androsta-1,4-diene-3,17-dione. Androstenedione + Acceptor <=> Androsta-1,4-diene-3,17-dione + Reduced acceptor (R09884, EC 1.3.99.4). Catalysed by 3-oxosteroid 1-dehydrogenase: C3E99_12385.
- 2,4-Diketo-3-deoxy-L-fuconate <=> (S)-Lactate. 2,4-Diketo-3-deoxy-L-fuconate + H2O <=> (S)-Lactate + Pyruvate (R10691, EC 3.7.1.26). Catalysed by 2,4-didehydro-3-deoxy-L-rhamnonate hydrolase: C3E99_14595.
- epsilon-Caprolactone <=> 6-Hydroxyhexanoic acid. epsilon-Caprolactone + H2O <=> 6-Hydroxyhexanoic acid (R03751, EC 3.1.1.17). Catalysed by gluconolactonase: C3E99_11505, C3E99_12370.
- N-Succinyl-LL-2,6-diaminoheptanedioate <=> LL-2,6-Diaminoheptanedioate. N-Succinyl-LL-2,6-diaminoheptanedioate + H2O <=> Succinate + LL-2,6-Diaminoheptanedioate (R02734, EC 3.5.1.18). Catalysed by succinyl-diaminopimelate desuccinylase: C3E99_00045.
- LL-2,6-Diaminoheptanedioate <=> meso-2,6-Diaminoheptanedioate (R02735, EC 5.1.1.7). Catalysed by diaminopimelate epimerase: C3E99_00585.
- meso-2,6-Diaminoheptanedioate <=> L-Lysine. meso-2,6-Diaminoheptanedioate <=> L-Lysine + CO2 (R00451, EC 4.1.1.20). Catalysed by diaminopimelate decarboxylase: C3E99_05205, lysA (C3E99_12470).
- 2-Carboxy-2,5-dihydro-5-oxofuran-2-acetate <=> 2-Oxo-2,3-dihydrofuran-5-acetate. 2-Carboxy-2,5-dihydro-5-oxofuran-2-acetate <=> 2-Oxo-2,3-dihydrofuran-5-acetate + CO2 (R03470, EC 4.1.1.44). Catalysed by 4-carboxymuconolactone decarboxylase: C3E99_00840.
- D-Allose 6-phosphate <=> D-Allulose 6-phosphate (R09030, EC 5.3.1.6). Catalysed by ribose 5-phosphate isomerase B: rpiB.
- 3-Hydroxy-3-(4-methylpent-3-en-1-yl)glutaryl-CoA <=> 7-Methyl-3-oxo-6-octenoyl-CoA. 3-Hydroxy-3-(4-methylpent-3-en-1-yl)glutaryl-CoA <=> 7-Methyl-3-oxo-6-octenoyl-CoA + Acetate (R08090, EC 4.1.3.4). Catalysed by hydroxymethylglutaryl-CoA lyase: C3E99_18685, C3E99_18825.
- 7-Methyl-3-oxo-6-octenoyl-CoA <=> 5-Methylhex-4-enoyl-CoA + Acetyl-CoA. 7-Methyl-3-oxo-6-octenoyl-CoA + CoA <=> 5-Methylhex-4-enoyl-CoA + Acetyl-CoA (R08091, EC 2.3.1.16). Catalysed by acetyl-CoA acyltransferase: C3E99_00845, C3E99_13845.
- (2E)-5-Methylhexa-2,4-dienoyl-CoA <=> 3-Hydroxy-5-methylhex-4-enoyl-CoA. (2E)-5-Methylhexa-2,4-dienoyl-CoA + H2O <=> 3-Hydroxy-5-methylhex-4-enoyl-CoA (R08093, EC 4.2.1.17). Catalysed by enoyl-CoA hydratase: C3E99_16785.
- 5-Methyl-3-oxo-4-hexenoyl-CoA <=> 3-Methylcrotonyl-CoA. 5-Methyl-3-oxo-4-hexenoyl-CoA + CoA <=> 3-Methylcrotonyl-CoA + Acetyl-CoA (R08095, EC 2.3.1.16). Catalysed by acetyl-CoA acyltransferase: C3E99_00845, C3E99_13845.
- 2-Chloromaleylacetate <=> 2-Maleylacetate. 2-Chloromaleylacetate + NADH <=> 2-Maleylacetate + NAD+ + Cl- (R05355, EC 1.3.1.32). Catalysed by maleylacetate reductase: C3E99_11170, C3E99_15570.
- O-Phospho-L-serine <=> 3-Phosphonooxypyruvate. O-Phospho-L-serine + 2-Oxoglutarate <=> 3-Phosphonooxypyruvate + L-Glutamate (R04173, EC 2.6.1.52). Catalysed by phosphoserine aminotransferase: C3E99_03195.
- 2,3,4,5-Tetrahydrodipicolinate <=> (2S,4S)-4-Hydroxy-2,3,4,5-tetrahydrodipicolinate. 2,3,4,5-Tetrahydrodipicolinate + NAD+ + H2O <=> (2S,4S)-4-Hydroxy-2,3,4,5-tetrahydrodipicolinate + NADH + H+ (R04198, EC 1.17.1.8). Catalysed by 4-hydroxy-tetrahydrodipicolinate reductase: C3E99_19015.
- 2,3,4,5-Tetrahydrodipicolinate <=> (2S,4S)-4-Hydroxy-2,3,4,5-tetrahydrodipicolinate. 2,3,4,5-Tetrahydrodipicolinate + NADP+ + H2O <=> (2S,4S)-4-Hydroxy-2,3,4,5-tetrahydrodipicolinate + NADPH + H+ (R04199, EC 1.17.1.8). Catalysed by 4-hydroxy-tetrahydrodipicolinate reductase: C3E99_19015.
- Protoanemonin <=> cis-Acetylacrylate. Protoanemonin + H2O <=> cis-Acetylacrylate (R05510, EC 3.1.1.45). Catalysed by carboxymethylenebutenolidase: C3E99_17785.
- 2-Bromomaleylacetate <=> 2-Maleylacetate. 2-Bromomaleylacetate + NADH + H+ <=> 2-Maleylacetate + NAD+ + Bromide (R07781, EC 1.3.1.32). Catalysed by maleylacetate reductase: C3E99_11170, C3E99_15570.
- 2,3,4,5-Tetrahydrodipicolinate <=> N-Succinyl-2-L-amino-6-oxoheptanedioate. Succinyl-CoA + 2,3,4,5-Tetrahydrodipicolinate + H2O <=> CoA + N-Succinyl-2-L-amino-6-oxoheptanedioate (R04365, EC 2.3.1.117). Catalysed by 2,3,4,5-tetrahydropyridine-2,6-dicarboxylate N-succinyltransferase: dapD (C3E99_17905).
- N-Succinyl-LL-2,6-diaminoheptanedioate <=> N-Succinyl-2-L-amino-6-oxoheptanedioate. N-Succinyl-LL-2,6-diaminoheptanedioate + 2-Oxoglutarate <=> N-Succinyl-2-L-amino-6-oxoheptanedioate + L-Glutamate (R04475, EC 2.6.1.17). Catalysed by acetylornithine/N-succinyldiaminopimelate aminotransferase: C3E99_08445.
- cis-4-Carboxymethylenebut-2-en-4-olide <=> 2-Maleylacetate. cis-4-Carboxymethylenebut-2-en-4-olide + H2O <=> 2-Maleylacetate (R03893, EC 3.1.1.45). Catalysed by carboxymethylenebutenolidase: C3E99_17785.
- 1,2-Dichloroethane <=> 2-Chloroethanol. 1,2-Dichloroethane + H2O <=> 2-Chloroethanol + Hydrochloric acid (R05284, EC 3.8.1.5). Catalysed by haloalkane dehalogenase: C3E99_03170.
- Chloroacetaldehyde <=> Chloroacetic acid. Chloroacetaldehyde + NAD+ + H2O <=> Chloroacetic acid + NADH + H+ (R05286, EC 1.2.1.3). Catalysed by aldehyde dehydrogenase (NAD+): C3E99_01645, C3E99_05390, C3E99_12100.
- trans-1,3-Dichloropropene <=> trans-3-Chloro-2-propene-1-ol. trans-1,3-Dichloropropene + H2O <=> trans-3-Chloro-2-propene-1-ol + Hydrochloric acid (R05367, EC 3.8.1.5). Catalysed by haloalkane dehalogenase: C3E99_03170.
- trans-3-Chloro-2-propene-1-ol <=> trans-3-Chloroallyl aldehyde. trans-3-Chloro-2-propene-1-ol + NAD+ <=> trans-3-Chloroallyl aldehyde + NADH + H+ (R05233, EC 1.1.1.1). Catalysed by S-(hydroxymethyl)glutathione dehydrogenase / alcohol dehydrogenase: C3E99_02075, C3E99_12405, C3E99_16745; alcohol dehydrogenase, propanol-preferring: C3E99_19325.
- trans-3-Chloroallyl aldehyde <=> trans-3-Chloroacrylic acid. trans-3-Chloroallyl aldehyde + H2O <=> trans-3-Chloroacrylic acid + 2 H+ (R05237, EC 1.2.1.3). Catalysed by aldehyde dehydrogenase (NAD+): C3E99_01645, C3E99_05390, C3E99_12100.
- cis-1,3-Dichloropropene <=> cis-3-Chloro-2-propene-1-ol. cis-1,3-Dichloropropene + H2O <=> cis-3-Chloro-2-propene-1-ol + Hydrochloric acid (R05368, EC 3.8.1.5). Catalysed by haloalkane dehalogenase: C3E99_03170.
- cis-3-Chloro-2-propene-1-ol <=> cis-3-Chloroallyl aldehyde. cis-3-Chloro-2-propene-1-ol + NAD+ <=> cis-3-Chloroallyl aldehyde + NADH + H+ (R05234, EC 1.1.1.1). Catalysed by S-(hydroxymethyl)glutathione dehydrogenase / alcohol dehydrogenase: C3E99_02075, C3E99_12405, C3E99_16745; alcohol dehydrogenase, propanol-preferring: C3E99_19325.
- cis-3-Chloroallyl aldehyde <=> cis-3-Chloroacrylic acid. cis-3-Chloroallyl aldehyde + H2O <=> cis-3-Chloroacrylic acid + 2 H+ (R05238, EC 1.2.1.3). Catalysed by aldehyde dehydrogenase (NAD+): C3E99_01645, C3E99_05390, C3E99_12100.
- 1,3,4,6-Tetrachloro-1,4-cyclohexadiene <=> 2,4,5-Trichloro-2,5-cyclohexadiene-1-ol. 1,3,4,6-Tetrachloro-1,4-cyclohexadiene + H2O <=> 2,4,5-Trichloro-2,5-cyclohexadiene-1-ol + Hydrochloric acid (R05369, EC 3.8.1.5). Catalysed by haloalkane dehalogenase: C3E99_03170.
- 2,4,5-Trichloro-2,5-cyclohexadiene-1-ol <=> 2,5-Dichloro-2,5-cyclohexadiene-1,4-diol. 2,4,5-Trichloro-2,5-cyclohexadiene-1-ol + H2O <=> 2,5-Dichloro-2,5-cyclohexadiene-1,4-diol + Hydrochloric acid (R05370, EC 3.8.1.5). Catalysed by haloalkane dehalogenase: C3E99_03170.
- Benzoylacetyl-CoA <=> Benzoyl-CoA. Benzoylacetyl-CoA + CoA <=> Benzoyl-CoA + Acetyl-CoA (R05506, EC 2.3.1.16). Catalysed by acetyl-CoA acyltransferase: C3E99_00845, C3E99_13845.
- Phenylpropanoate <=> cis-3-(Carboxy-ethyl)-3,5-cyclo-hexadiene-1,2-diol. Phenylpropanoate + Oxygen + NADH + H+ <=> cis-3-(Carboxy-ethyl)-3,5-cyclo-hexadiene-1,2-diol + NAD+ (R06782, EC 1.14.12.19). Catalysed by 3-phenylpropionate/trans-cinnamate dioxygenase ferredoxin reductase component: C3E99_02465, C3E99_04990.
- cis-2-Chloro-4-carboxymethylenebut-2-en-1,4-olide <=> 2-Chloromaleylacetate. cis-2-Chloro-4-carboxymethylenebut-2-en-1,4-olide + H2O <=> 2-Chloromaleylacetate (R05511, EC 3.1.1.45). Catalysed by carboxymethylenebutenolidase: C3E99_17785.
- trans-4-Carboxymethylenebut-2-en-4-olide <=> 2-Maleylacetate. trans-4-Carboxymethylenebut-2-en-4-olide + H2O <=> 2-Maleylacetate (R06838, EC 3.1.1.45). Catalysed by carboxymethylenebutenolidase: C3E99_17785.
- N-Cyclohexylformamide <=> Cyclohexyl isocyanide. N-Cyclohexylformamide <=> Cyclohexyl isocyanide + H2O (R05771, EC 4.2.1.103). Catalysed by cyclohexyl-isocyanide hydratase: C3E99_01450.
- 2,5-Dichloro-carboxymethylenebut-2-en-4-olide <=> 2,5-Dichloro-4-oxohex-2-enedioate. 2,5-Dichloro-carboxymethylenebut-2-en-4-olide + H2O <=> 2,5-Dichloro-4-oxohex-2-enedioate (R06835, EC 3.1.1.45). Catalysed by carboxymethylenebutenolidase: C3E99_17785.
- 2,5-Dichloro-4-oxohex-2-enedioate <=> 2-Chloro-3-oxoadipate. 2,5-Dichloro-4-oxohex-2-enedioate + 2 NADH + 2 H+ <=> 2-Chloro-3-oxoadipate + Hydrochloric acid + 2 NAD+ (R06848, EC 1.3.1.32). Catalysed by maleylacetate reductase: C3E99_11170, C3E99_15570.
- 1-Hydroxymethylnaphthalene <=> 1-Naphthaldehyde. 1-Hydroxymethylnaphthalene + NAD+ <=> 1-Naphthaldehyde + NADH + H+ (R06917, EC 1.1.1.1). Catalysed by S-(hydroxymethyl)glutathione dehydrogenase / alcohol dehydrogenase: C3E99_02075, C3E99_12405, C3E99_16745; alcohol dehydrogenase, propanol-preferring: C3E99_19325.
- (2-Naphthyl)methanol <=> 2-Naphthaldehyde. (2-Naphthyl)methanol + NAD+ <=> 2-Naphthaldehyde + NADH + H+ (R06927, EC 1.1.1.1). Catalysed by S-(hydroxymethyl)glutathione dehydrogenase / alcohol dehydrogenase: C3E99_02075, C3E99_12405, C3E99_16745; alcohol dehydrogenase, propanol-preferring: C3E99_19325.
- beta-1,2,3,4,5,6-Hexachlorocyclohexane <=> beta-2,3,4,5,6-Pentachlorocyclohexanol. beta-1,2,3,4,5,6-Hexachlorocyclohexane + H2O <=> beta-2,3,4,5,6-Pentachlorocyclohexanol + Hydrochloric acid (R07669, EC 3.8.1.5). Catalysed by haloalkane dehalogenase: C3E99_03170.
- beta-2,3,4,5,6-Pentachlorocyclohexanol <=> beta-2,3,5,6-Tetrachloro-1,4-cyclohexanediol. beta-2,3,4,5,6-Pentachlorocyclohexanol + H2O <=> beta-2,3,5,6-Tetrachloro-1,4-cyclohexanediol + Hydrochloric acid (R07670, EC 3.8.1.5). Catalysed by haloalkane dehalogenase: C3E99_03170.
- Thiobenzamide <=> Thiobenzamide S-oxide. Thiobenzamide + Oxygen + NADPH + H+ <=> Thiobenzamide S-oxide + NADP+ + H2O (R07836, EC 1.14.13.-). Catalysed by monooxygenase: C3E99_03885, C3E99_16020.
- Thiobenzamide S-oxide <=> Thiobenzamide S,S-dioxide. Thiobenzamide S-oxide + NADPH + H+ + Oxygen <=> Thiobenzamide S,S-dioxide + NADP+ + H2O (R07837, EC 1.14.13.-). Catalysed by monooxygenase: C3E99_03885, C3E99_16020.
- Trinitrotoluene <=> 4-Hydroxylamino-2,6-dinitrotoluene. Trinitrotoluene + 2 NADPH + 2 H+ <=> 4-Hydroxylamino-2,6-dinitrotoluene + 2 NADP+ + H2O (R08014, EC 1.-.-.-). Catalysed by N-ethylmaleimide reductase: C3E99_15775, C3E99_18320.
- Trinitrotoluene <=> 4-Hydroxylamino-2,6-dinitrotoluene. Trinitrotoluene + 2 NADH + 2 H+ <=> 4-Hydroxylamino-2,6-dinitrotoluene + 2 NAD+ + H2O (R08017, EC 1.-.-.-). Catalysed by N-ethylmaleimide reductase: C3E99_15775, C3E99_18320.
- Trinitrotoluene <=> 2-Hydroxylamino-4,6-dinitrotoluene. Trinitrotoluene + 2 NADH + 2 H+ <=> 2-Hydroxylamino-4,6-dinitrotoluene + 2 NAD+ + H2O (R08042, EC 1.-.-.-). Catalysed by N-ethylmaleimide reductase: C3E99_15775, C3E99_18320.
- 5-Fluoromuconolactone <=> 2-Maleylacetate. 5-Fluoromuconolactone + H2O <=> 2-Maleylacetate + Hydrofluoric acid (R08120, EC 3.1.1.45). Catalysed by carboxymethylenebutenolidase: C3E99_17785.
- 4-Fluoromuconolactone <=> 2-Maleylacetate. 4-Fluoromuconolactone + H2O <=> 2-Maleylacetate + Hydrofluoric acid (R08121, EC 3.1.1.45). Catalysed by carboxymethylenebutenolidase: C3E99_17785.
- L-Fucose <=> L-Fucono-1,5-lactone. L-Fucose + NAD+ <=> L-Fucono-1,5-lactone + NADH + H+ (R08926, EC 1.1.1.122). Catalysed by D-threo-aldose 1-dehydrogenase: C3E99_14625.
- L-Fucono-1,5-lactone <=> L-Fuconate. L-Fucono-1,5-lactone + H2O <=> L-Fuconate (R10689, EC 3.1.1.120). Catalysed by L-fucono-1,5-lactonase: C3E99_14620.
- 2-Dehydro-3-deoxy-L-fuconate <=> 2,4-Diketo-3-deoxy-L-fuconate. 2-Dehydro-3-deoxy-L-fuconate + NAD+ <=> 2,4-Diketo-3-deoxy-L-fuconate + NADH + H+ (R10690, EC 1.1.1.434). Catalysed by 2-dehydro-3-deoxy-L-fuconate 4-dehydrogenase: C3E99_14610.
- 2,3,5-Trichlorodienelactone <=> 2,3,5-Trichloromaleylacetate. 2,3,5-Trichlorodienelactone + H2O <=> 2,3,5-Trichloromaleylacetate (R09136, EC 3.1.1.45). Catalysed by carboxymethylenebutenolidase: C3E99_17785.
- 2,3,5-Trichloromaleylacetate <=> 2,4-Dichloro-3-oxoadipate. 2,3,5-Trichloromaleylacetate + 2 NADH + 2 H+ <=> 2,4-Dichloro-3-oxoadipate + 2 NAD+ + Hydrochloric acid (R09137, EC 1.3.1.32). Catalysed by maleylacetate reductase: C3E99_11170, C3E99_15570.
- 2,3,5-Trichloromaleylacetate <=> 2,4-Dichloro-3-oxoadipate. 2,3,5-Trichloromaleylacetate + 2 NADPH + 2 H+ <=> 2,4-Dichloro-3-oxoadipate + 2 NADP+ + Hydrochloric acid (R09138, EC 1.3.1.32). Catalysed by maleylacetate reductase: C3E99_11170, C3E99_15570.
- 3-Chloro-2-methyldienelactone <=> 3-Chloro-2-methylmaleylacetate. 3-Chloro-2-methyldienelactone + H2O <=> 3-Chloro-2-methylmaleylacetate (R09220, EC 3.1.1.45). Catalysed by carboxymethylenebutenolidase: C3E99_17785.
- 2-Chloro-5-methyl-cis-dienelactone <=> 2-Chloro-5-methylmaleylacetate. 2-Chloro-5-methyl-cis-dienelactone + H2O <=> 2-Chloro-5-methylmaleylacetate (R09222, EC 3.1.1.45). Catalysed by carboxymethylenebutenolidase: C3E99_17785.
- 2-Chloro-5-methylmaleylacetate <=> 5-Methylmaleylacetate. 2-Chloro-5-methylmaleylacetate + NADH + H+ <=> 5-Methylmaleylacetate + NAD+ + Hydrochloric acid (R09223, EC 1.3.1.32). Catalysed by maleylacetate reductase: C3E99_11170, C3E99_15570.
- 5-Methylmaleylacetate <=> 2-Methyl-3-oxoadipate. 5-Methylmaleylacetate + NADH + H+ <=> 2-Methyl-3-oxoadipate + NAD+ (R09224, EC 1.3.1.32). Catalysed by maleylacetate reductase: C3E99_11170, C3E99_15570.
- 1D-chiro-Inositol <=> 1-Keto-D-chiro-inositol. 1D-chiro-Inositol + NAD+ <=> 1-Keto-D-chiro-inositol + NADH + H+ (R09951, EC 1.1.1.369). Catalysed by myo-inositol 2-dehydrogenase / D-chiro-inositol 1-dehydrogenase: iolG.
- 3,24-Dioxocholest-4-en-26-oyl-CoA <=> 3-Oxochol-4-en-24-oyl-CoA. 3,24-Dioxocholest-4-en-26-oyl-CoA + CoA <=> 3-Oxochol-4-en-24-oyl-CoA + Propanoyl-CoA (R13467, EC 2.3.1.16). Catalysed by acetyl-CoA acyltransferase: C3E99_00845, C3E99_13845.
- 3,22-Dioxochol-4-en-24-oyl-CoA <=> 3-Oxopregnene-20-carboxyl-CoA. 3,22-Dioxochol-4-en-24-oyl-CoA + CoA <=> 3-Oxopregnene-20-carboxyl-CoA + Acetyl-CoA (R13471, EC 2.3.1.16). Catalysed by acetyl-CoA acyltransferase: C3E99_00845, C3E99_13845.
- 17-Hydroxy-3-oxo-4-pregnene-20-carboxyl-CoA <=> Androstenedione. 17-Hydroxy-3-oxo-4-pregnene-20-carboxyl-CoA <=> Androstenedione + Propanoyl-CoA (R13474, EC 4.1.3.-). Catalysed by 17-hydroxy-3-oxo-4-pregnene-20-carboxyl-CoA lyase: C3E99_01685.
- 3-[(3aS,4S,5R,7aS)-5-Hydroxy-7a-methyl-1-oxooctahydro-1H-inden-4-yl]-3-oxopropanoyl-CoA <=> (3aS,4S,5R,7aS)-5-Hydroxy-7a-methyl-1-oxooctahydro-1H-indene-4-carboxyl-CoA + Acetyl-CoA. 3-[(3aS,4S,5R,7aS)-5-Hydroxy-7a-methyl-1-oxooctahydro-1H-inden-4-yl]-3-oxopropanoyl-CoA + CoA <=> (3aS,4S,5R,7aS)-5-Hydroxy-7a-methyl-1-oxooctahydro-1H-indene-4-carboxyl-CoA + Acetyl-CoA (R13479, EC 2.3.1.16). Catalysed by acetyl-CoA acyltransferase: C3E99_00845, C3E99_13845.
- 9-Carboxy-6-methyl-3,7-dioxononanoyl-CoA <=> 7-Carboxy-4-methyl-5-oxoheptanoyl-CoA. 9-Carboxy-6-methyl-3,7-dioxononanoyl-CoA + CoA <=> 7-Carboxy-4-methyl-5-oxoheptanoyl-CoA + Acetyl-CoA (R13483, EC 2.3.1.16). Catalysed by acetyl-CoA acyltransferase: C3E99_00845, C3E99_13845.

## Other genes on the map
- C3E99_01755: CoA transferase [K01796; EC 5.1.99.4]
- C3E99_08910: CoA transferase [K01796; EC 5.1.99.4]
- C3E99_10000: carnitine dehydratase [K01796; EC 5.1.99.4]
- C3E99_06040: ferredoxin [K04755]
- C3E99_12860: enoyl-CoA hydratase [K28232; EC 4.2.1.-]
- C3E99_14600: L-rhamnose mutarotase [K29028; EC 5.1.3.29]

The pathway described above: Microbial metabolism in diverse environments - Sphingopyxis sp. MG
KEGG pathway spho01120

## Modules complete in this genome
- Ectoine biosynthesis, aspartate => ectoine (M00033)
- Pentose phosphate pathway, non-oxidative phase, fructose-6P => ribose-5P (M00007)
- Assimilatory sulfate reduction, sulfate => H2S (M00176)
- CAM (Crassulacean acid metabolism), dark (M00168)
- CAM (Crassulacean acid metabolism), light (M00169)
